One subsystem of Gut microbiome atlas model msp_0213, a genome-scale metabolic model of Flavonifractor plautii (metagenomic species pangenome msp_0213): 70 reactions.
The model file names no subsystems; reactions are grouped by the subsystem or pathway that their identifiers have in BiGG, VMH, KEGG or MetaCyc, so a group may be only a fragment of its pathway.

1. ATP phosphohydrolase (protein-secreting), EC 3.6.1.3, 3.6.1.5, 3.6.1.8, 3.6.1.15, 3.6.3.1, 3.6.3.2, 3.6.3.3, 3.6.3.4, 3.6.3.5, 3.6.3.6, 3.6.3.7, 3.6.3.8, 3.6.3.9, 3.6.3.10, 3.6.3.11, 3.6.3.12, 3.6.3.14, 3.6.3.15, 3.6.3.16, 3.6.3.17, 3.6.3.18, 3.6.3.19, 3.6.3.20, 3.6.3.21, 3.6.3.22, 3.6.3.23, 3.6.3.24, 3.6.3.25, 3.6.3.26, 3.6.3.27, 3.6.3.28, 3.6.3.29, 3.6.3.30, 3.6.3.31, 3.6.3.32, 3.6.3.33, 3.6.3.34, 3.6.3.35, 3.6.3.36, 3.6.3.37, 3.6.3.38, 3.6.3.39, 3.6.3.40, 3.6.3.41, 3.6.3.42, 3.6.3.43, 3.6.3.44, 3.6.3.46, 3.6.3.47, 3.6.3.48, 3.6.3.49, 3.6.3.50, 3.6.3.51, 3.6.3.52, 3.6.3.53, 3.6.4.1, 3.6.4.2, 3.6.4.3, 3.6.4.4, 3.6.4.5, 3.6.4.6, 3.6.4.7, 3.6.4.8, 3.6.4.9, 3.6.4.10, 3.6.4.11, 3.6.1.-
   H2O + ATP → ADP + Phosphate + H+  (cytosol)

2. ATP pyrophosphohydrolase, EC 3.6.1.8
   H2O + ATP → PPi + AMP  (cytosol)

3. ATP pyrophosphate-lyase (cyclizing), EC 4.6.1.1
   ATP → PPi + cAMP  (cytosol)

4. ATP:AMP phosphotransferase, EC 2.7.4.3
   ATP + AMP ⇌ 2 ADP  (cytosol)

5. ATP:carbamate phosphotransferase, EC 2.7.2.2
   ATP + CO2 + NH3 ⇌ ADP + H+ + Carbamoylphosphate  (cytosol)

6. AMP phosphoribohydrolase, EC 3.2.2.4
   H2O + AMP ⇌ ribose-5-phosphate + Adenine  (cytosol)

7. AMP:pyrophosphate phosphoribosyltransferase, EC 2.4.2.7, 2.4.2.8
   PRPP + Adenine → PPi + AMP  (cytosol)

8. Adenine aminohydrolase, EC 3.5.4.2
   H2O + H+ + Adenine → NH3 + HYXN  (cytosol)

9. IMP:pyrophosphate phosphoribosyltransferase, EC 2.4.2.8
   PRPP + HYXN → PPi + IMP  (cytosol)

10. Inosine 5'-monophosphate phosphohydrolase, EC 3.1.3.5, 3.1.3.5
   H2O + IMP → Phosphate + H+ + Inosine  (cytosol)

11. inosine:orthophosphate ribosyltransferase, EC 2.4.2.1, 2.4.2.15
   Phosphate + H+ + Inosine ⇌ HYXN + Ribose 1-phosphate  (cytosol)

12. Xanthine:NAD+ oxidoreductase, EC 1.17.1.4, 1.1.1.204
   H2O + NAD + HYXN ⇌ NADH + H+ + XAN  (cytosol)

13. xanthine:NAD+ oxidoreductase, EC 1.17.1.4, 1.1.1.204
   H2O + NAD + XAN → NADH + H+ + Urate  (cytosol)

14. XMP:pyrophosphate phosphoribosyltransferase, EC 2.4.2.22, 2.4.2.8
   PRPP + XAN → PPi + XMP  (cytosol)

15. IMP:NAD+ oxidoreductase, EC 1.1.1.205
   H2O + NAD + IMP ⇌ NADH + H+ + XMP  (cytosol)

16. Xanthosine-5'-phosphate:ammonia ligase (AMP-forming), EC 6.3.4.1, 6.3.5.2
   ATP + NH3 + XMP ⇌ PPi + AMP + H+ + GMP  (cytosol)

17. ATP:(d)GMP phosphotransferase, EC 2.7.4.8
   ATP + GMP ⇌ ADP + GDP  (cytosol)

18. Guanosine 5'-monophosphate phosphohydrolase, EC 3.1.3.5, 3.1.3.5
   H2O + GMP → Phosphate + H+ + Guanosine  (cytosol)

19. guanosine:orthophosphate ribosyltransferase, EC 2.4.2.1, 2.4.2.15
   Phosphate + H+ + Guanosine ⇌ Guanine + Ribose 1-phosphate  (cytosol)

20. GMP:pyrophosphate phosphoribosyltransferase, EC 2.4.2.7, 2.4.2.8, 2.4.2.22
   PRPP + Guanine → PPi + GMP  (cytosol)

21. Guanine aminohydrolase, EC 3.5.4.3
   H2O + H+ + Guanine → NH3 + XAN  (cytosol)

22. Xanthosine:orthophosphate ribosyltransferase, EC 2.4.2.1
   Phosphate + H+ + Xanthosine ⇌ XAN + Ribose 1-phosphate  (cytosol)

23. Adenosine:orthophosphate ribosyltransferase, EC 2.4.2.1
   Phosphate + H+ + Adenosine ⇌ Adenine + Ribose 1-phosphate  (cytosol)

24. Deoxyadenosine:orthophosphate ribosyltransferase, EC 2.4.2.1, 2.4.2.4
   Phosphate + H+ + Deoxyadenosine ⇌ Adenine + deoxyribose-1-phosphate  (cytosol)

25. Deoxyguanosine:orthophosphate ribosyltransferase, EC 2.4.2.1, 2.4.2.4
   Phosphate + H+ + Deoxyguanosine ⇌ Guanine + deoxyribose-1-phosphate  (cytosol)

26. Deoxyinosine:orthophosphate ribosyltransferase, EC 2.4.2.1, 2.4.2.4
   Phosphate + H+ + Deoxyinosine ⇌ HYXN + deoxyribose-1-phosphate  (cytosol)

27. Xanthosine-5'-phosphate:L-glutamine amido-ligase (AMP-forming), EC 6.3.5.2
   H2O + ATP + L-Glutamine + XMP → PPi + AMP + L-Glutamate + H+ + GMP  (cytosol)

28. Xanthosine 5'-phosphate phosphohydrolase, EC 3.1.3.5, 3.1.3.5
   H2O + XMP → Phosphate + H+ + Xanthosine  (cytosol)

29. IMP 1,2-hydrolase (decyclizing), EC 3.5.4.10
   H2O + IMP ⇌ FAICAR  (cytosol)

30. IMP:L-aspartate ligase (GDP-forming), EC 6.3.4.4
   GTP + L-Aspartate + IMP ⇌ Phosphate + GDP + 2 H+ + Adenylosuccinate  (cytosol)

31. N6-(1,2-Dicarboxyethyl)AMP AMP-lyase, EC 4.3.2.2
   Adenylosuccinate ⇌ AMP + Fumarate  (cytosol)

32. 1-(5'-Phosphoribosyl)-5-amino-4-(N-succinocarboxamide)-imidazole, EC 4.3.2.2
   SAICAR ⇌ Fumarate + AICAR  (cytosol)

33. 10-Formyltetrahydrofolate:5'-phosphoribosyl-5-amino-4-, EC 2.1.2.3
   10-Formyltetrahydrofolate + AICAR → Tetrahydrofolate + FAICAR  (cytosol)

34. Adenosine 5'-monophosphate phosphohydrolase, EC 3.1.3.5, 3.1.3.5
   H2O + AMP → Phosphate + H+ + Adenosine  (cytosol)

35. ATP:nucleoside-diphosphate phosphatransferase, EC 2.7.4.6
   ATP + GDP ⇌ ADP + GTP  (cytosol)

36. ATP:nucleoside-diphosphate phosphatransferase, EC 2.7.4.6
   ATP + NDP ⇌ ADP + NTP  (cytosol)

37. Guanosine 5'-triphosphate pyrophosphohydrolase, EC 3.6.1.8, 3.6.1.19
   H2O + GTP → PPi + GMP  (cytosol)

38. ATP:GTP 3'-pyrophosphotransferase, EC 2.7.6.5
   ATP + GTP → AMP + Guanosine 5'-triphosphate,3'-diphosphate  (cytosol)

39. Guanosine 3'-diphosphate 5'-triphosphate 5'-phosphohydrolase, EC 3.6.1.11, 3.6.1.40
   H2O + Guanosine 5'-triphosphate,3'-diphosphate → Phosphate + H+ + Guanosine 3',5'-bis(diphosphate)  (cytosol)

40. GTP:pyruvate O2-phosphotransferase, EC 2.7.1.40
   GDP + Phosphoenolpyruvate → Pyruvate + GTP  (cytosol)

41. GTP pyrophosphate-lyase (cyclizing), EC 4.6.1.1, 4.6.1.2
   GTP → PPi + cGMP  (cytosol)

42. ATP:adenylylsulfate 3'-phosphotransferase, EC 2.7.1.25
   ATP + APS → ADP + 3-phosphoadenylylsulfate  (cytosol)

43. 3'-Phosphoadenylylsulfate nucleotidohydrolase, EC 3.6.1.9, 3.6.2.2
   H2O + 3-phosphoadenylylsulfate → Adenosine 3-5-bisphosphate + Sulfate + H+  (cytosol)

44. ATP:nucleoside-diphosphate phosphatransferase, EC 2.7.4.6
   ATP + IDP ⇌ ADP + ITP  (cytosol)

45. Inosine 5'-triphosphate pyrophosphohydrolase, EC 3.6.1.8, 3.6.1.19
   H2O + ITP → PPi + IMP  (cytosol)

46. (-)-Ureidoglycolate urea-lyase, EC 4.3.2.3
   Ureidoglycolate → Glyoxalate + Urea  (cytosol)

47. ADPribose ribophosphohydrolase, EC 3.6.1.13
   H2O + ADPribose → AMP + ribose-5-phosphate  (cytosol)

48. 5-Phosphoribosylamine:pyrophosphate phosphoribosyltransferase, EC 2.4.2.14
   H2O + L-Glutamine + PRPP → PPi + L-Glutamate + 5-Phosphoribosylamine  (cytosol)

49. 5-Phospho-D-ribosylamine:glycine ligase (ADP-forming), EC 6.3.4.13
   ATP + Glycine + 5-Phosphoribosylamine → ADP + Phosphate + H+ + GAR  (cytosol)

50. 10-Formyltetrahydrofolate:5'-phosphoribosylglycinamide, EC 2.1.2.2
   10-Formyltetrahydrofolate + GAR → H+ + Tetrahydrofolate + N-Formyl-GAR  (cytosol)

51. 5'-Phosphoribosylformylglycinamide:L-glutamine amido-ligase, EC 6.3.5.3
   H2O + ATP + L-Glutamine + N-Formyl-GAR → ADP + Phosphate + L-Glutamate + H+ + 5'-Phosphoribosylformylglycinamidine  (cytosol)

52. 2-(Formamido)-N1-(5-phosphoribosyl)acetamidine cyclo-ligase, EC 6.3.3.1
   ATP + 5'-Phosphoribosylformylglycinamidine ⇌ ADP + Phosphate + H+ + AIR  (cytosol)

53. XTP pyrophosphohydrolase, EC 3.6.1.19
   H2O + XTP → PPi + XMP  (cytosol)

54. ATP:nucleoside-diphosphate phosphatransferase, EC 2.7.4.6
   ATP + dIDP ⇌ ADP + dITP  (cytosol)

55. 2'-Deoxyinosine-5'-triphosphate pyrophosphohydrolase, EC 3.6.1.19
   H2O + dITP → PPi + dIMP  (cytosol)

56. 2',3'-Cyclic AMP 3'-nucleotidohydrolase, EC 3.1.4.16
   H2O + 2',3'-Cyclic AMP → 3'-AMP  (cytosol)

57. 3'-Adenosine monophosphate phosphohydrolase, EC 3.1.3.6
   H2O + 3'-AMP → Phosphate + H+ + Adenosine  (cytosol)

58. 1-(5'-Phosphoribosyl)-5-amino-4-imidazolecarboxamide:pyrophosphate, EC 2.4.2.7
   PRPP + 5-Amino-4-imidazolecarboxyamide → PPi + AICAR  (cytosol)

59. 1-(5-Phosphoribosyl)-5-amino-4-carboxyimidazole:L-aspartate ligase, EC 6.3.2.6
   ATP + L-Aspartate + 5'-Phosphoribosyl-4-carboxy-5-aminoimidazole → ADP + Phosphate + 2 H+ + SAICAR  (cytosol)

60. 2',3'-Cyclic GMP 3'-nucleotidohydrolase, EC 3.1.4.16
   H2O + 2',3'-Cyclic GMP → Gp  (cytosol)

61. Guanosine 3'-phosphate phosphohydrolase, EC 3.1.3.6
   H2O + Gp → Phosphate + H+ + Guanosine  (cytosol)

62. 5-carboxyamino-1-(5-phospho-D-ribosyl)imidazole carboxymutase, EC 5.4.99.18
   5'-Phosphoribosyl-4-carboxy-5-aminoimidazole → H+ + 5-phosphoribosyl-5-carboxyaminoimidazole  (cytosol)

63. Ribonucleotide reductase: GDP, EC 1.17.4.1
   GDP + trdrd → H2O + dGDP + trdox  (cytosol)

64. ATP:nucleoside-diphosphate phosphatransferase, EC 2.7.4.6
   ATP + dGDP ⇌ ADP + dGTP  (cytosol)

65. 2'-Deoxyguanosine 5'-triphosphate pyrophosphohydrolase, EC 3.6.1.19
   H2O + dGTP → PPi + dGMP  (cytosol)

66. 2'-Deoxyguanosine 5'-monophosphate phosphohydrolase, EC 3.1.3.5, 3.1.3.5
   H2O + dGMP → Phosphate + H+ + Deoxyguanosine  (cytosol)

67. dGTP triphosphohydrolase, EC 3.1.5.1
   H+ + Deoxyguanosine + Triphosphate → H2O + dGTP  (cytosol)

68. ATP:(d)GMP phosphotransferase, EC 2.7.4.12, 2.7.4.8
   ATP + dGMP ⇌ ADP + dGDP  (cytosol)

69. dATP:pyruvate O2-phosphotransferase, EC 2.7.1.40
   Phosphoenolpyruvate + dGDP → Pyruvate + dGTP  (cytosol)

70. Ribonucleotide reductase: GTP, EC 1.17.4.2
   GTP + trdrd → H2O + dGTP + trdox  (cytosol)

Subsystem: Purine metabolism